Nucleotide metabolism - Nocardia nova
KEGG pathway nno01232
Organism: Nocardia nova (Prokaryotes > Bacteria > Actinomycetota > Nocardia)
Projected from a reference pathway through KEGG orthologs, so not all of it need apply to this organism.
Class: Pathway map

Deoxyribonucleotide biosynthesis, ADP/GDP/CDP/UDP => dATP/dGTP/dCTP/dUTP (module M00053, complete in this genome)
Step 1: ADP => dADP. dADP + Thioredoxin disulfide + H2O <=> Thioredoxin + ADP (R02017, EC 1.17.4.1). Catalysed by ribonucleoside-diphosphate reductase alpha chain: nrdE (NONO_c19630); ribonucleoside-diphosphate reductase beta chain: nrdF (NONO_c19670), NONO_c67650.
Step 2: dADP <=> dATP. ATP + dADP <=> ADP + dATP (R01137, EC 2.7.4.6). Catalysed by nucleoside-diphosphate kinase: ndk (NONO_c59310).
Step 3: New starting compound: GDP => dGDP. dGDP + Thioredoxin disulfide + H2O <=> GDP + Thioredoxin (R02019, EC 1.17.4.1). Catalysed by ribonucleoside-diphosphate reductase alpha chain: nrdE; ribonucleoside-diphosphate reductase beta chain: nrdF, NONO_c67650.
Step 4: dGDP <=> dGTP. ATP + dGDP <=> ADP + dGTP (R01857, EC 2.7.4.6). Catalysed by nucleoside-diphosphate kinase: ndk.
Step 5: New starting compound: CDP => dCDP. dCDP + Thioredoxin disulfide + H2O <=> Thioredoxin + CDP (R02024, EC 1.17.4.1). Catalysed by ribonucleoside-diphosphate reductase alpha chain: nrdE; ribonucleoside-diphosphate reductase beta chain: nrdF, NONO_c67650.
Step 6: dCDP <=> dCTP. ATP + dCDP <=> ADP + dCTP (R02326, EC 2.7.4.6). Catalysed by nucleoside-diphosphate kinase: ndk.
Step 7: New starting compound: UDP <=> dUDP. dUDP + Thioredoxin disulfide + H2O <=> Thioredoxin + UDP (R02018, EC 1.17.4.1). Catalysed by ribonucleoside-diphosphate reductase alpha chain: nrdE; ribonucleoside-diphosphate reductase beta chain: nrdF, NONO_c67650.
Step 8: dUDP <=> dUTP. ATP + dUDP <=> ADP + dUTP (R02331, EC 2.7.4.6). Catalysed by nucleoside-diphosphate kinase: ndk.

Pyrimidine deoxyribonucleotide biosynthesis, UDP => dTTP (module M00938, complete in this genome)
Step 1: UDP <=> dUDP. Reaction R02018 (nrdE, nrdF, NONO_c67650), as in step 7 of module M00053.
Step 2: dUDP <=> dUTP. Reaction R02331 (ndk), as in step 8 of module M00053.
Step 3: dUTP => dUMP. dUTP + H2O <=> dUMP + Diphosphate (R02100, EC 3.6.1.23). Catalysed by dUTP diphosphatase: dut (NONO_c53060).
Step 4: dUMP => dTMP. dUMP + 5,10-Methylenetetrahydrofolate <=> Dihydrofolate + dTMP (R02101, EC 2.1.1.45). Catalysed by thymidylate synthase: thyA (NONO_c68270).
Step 5: dTMP => dTDP. ATP + dTMP <=> ADP + dTDP (R02094, EC 2.7.4.9). Catalysed by dTMP kinase: tmk (NONO_c63140).
Step 6: dTDP <=> dTTP. ATP + dTDP <=> ADP + dTTP (R02093, EC 2.7.4.6). Catalysed by nucleoside-diphosphate kinase: ndk.

Guanine ribonucleotide biosynthesis, IMP => GDP,GTP (module M00050, complete in this genome)
Step 1: IMP => Xanthosine 5'-phosphate. IMP + NAD+ + H2O <=> Xanthosine 5'-phosphate + NADH + H+ (R01130, EC 1.1.1.205). Catalysed by IMP dehydrogenase: guaB (NONO_c10260), NONO_c10270.
Step 2: Xanthosine 5'-phosphate => GMP. ATP + Xanthosine 5'-phosphate + Ammonia <=> AMP + Diphosphate + GMP (R01230, EC 6.3.5.2). Catalysed by GMP synthase (glutamine-hydrolysing): guaA (NONO_c10290). Alternatively: ATP + Xanthosine 5'-phosphate + L-Glutamine + H2O <=> AMP + Diphosphate + GMP + L-Glutamate (R01231, EC 6.3.5.2). Catalysed by GMP synthase (glutamine-hydrolysing): guaA.
Step 3: GMP <=> GDP. ATP + GMP <=> ADP + GDP (R00332, EC 2.7.4.8). Catalysed by guanylate kinase: gmk (NONO_c45150).
Step 4: GDP <=> GTP. ATP + GDP <=> ADP + GTP (R00330, EC 2.7.4.6). Catalysed by nucleoside-diphosphate kinase: ndk.

Pyrimidine ribonucleotide biosynthesis, UMP => UDP/UTP,CDP/CTP (module M00052, complete in this genome)
Step 1: UMP <=> UDP. ATP + UMP <=> ADP + UDP (R00158, EC 2.7.4.22). Catalysed by uridylate kinase: pyrH (NONO_c55860).
Step 2: UDP <=> UTP. ATP + UDP <=> ADP + UTP (R00156, EC 2.7.4.6). Catalysed by nucleoside-diphosphate kinase: ndk.
Step 3: UTP => CTP. ATP + UTP + Ammonia <=> ADP + Orthophosphate + CTP (R00571, EC 6.3.4.2). Catalysed by CTP synthase: pyrG (NONO_c25970). Alternatively: ATP + UTP + L-Glutamine + H2O <=> ADP + Orthophosphate + CTP + L-Glutamate (R00573, EC 6.3.4.2). Catalysed by CTP synthase: pyrG.
Step 4: CTP <=> CDP. ATP + CDP <=> ADP + CTP (R00570, EC 2.7.4.6). Catalysed by nucleoside-diphosphate kinase: ndk.

Adenine ribonucleotide biosynthesis, IMP => ADP,ATP (module M00049, complete in this genome)
Step 1: IMP => N6-(1,2-Dicarboxyethyl)-AMP. GTP + IMP + L-Aspartate <=> GDP + Orthophosphate + N6-(1,2-Dicarboxyethyl)-AMP (R01135, EC 6.3.4.4). Catalysed by adenylosuccinate synthase: purA1 (NONO_c14790), purA2 (NONO_c72400).
Step 2: N6-(1,2-Dicarboxyethyl)-AMP => AMP. N6-(1,2-Dicarboxyethyl)-AMP <=> Fumarate + AMP (R01083, EC 4.3.2.2). Catalysed by adenylosuccinate lyase: purB (NONO_c05780).
Step 3: AMP <=> ADP. ATP + AMP <=> 2 ADP (R00127, EC 2.7.4.3). Catalysed by adenylate kinase: adk (NONO_c09140).
Step 4: ADP <=> ATP. ATP + NDP <=> ADP + Nucleoside triphosphate (R00331, EC 2.7.4.6). Catalysed by nucleoside-diphosphate kinase: ndk.

Adenine ribonucleotide degradation, AMP => Urate (module M00958, partly present)
Step 1: AMP => IMP. Reaction R00181. No gene is listed for this step.
Step 2: IMP => Inosine. IMP + H2O <=> Inosine + Orthophosphate (R01126, EC 3.1.3.5). Catalysed by 5'-nucleotidase: NONO_c21370; 5'-nucleotidase: NONO_c72260.
Step 3: From the substrate of step 1: AMP => Adenosine. AMP + H2O <=> Adenosine + Orthophosphate (R00183, EC 3.1.3.5). Catalysed by 5'-nucleotidase: NONO_c21370; 5'-nucleotidase: NONO_c72260.
Step 4: Adenosine => Inosine. Adenosine + H2O <=> Inosine + Ammonia (R01560, EC 3.5.4.4). Catalysed by adenosine deaminase: add (NONO_c11170); purine-nucleoside/S-methyl-5'-thioadenosine phosphorylase / adenosine deaminase: NONO_c23720.
Step 5: Inosine <=> Hypoxanthine. Inosine + Orthophosphate <=> Hypoxanthine + alpha-D-Ribose 1-phosphate (R01863, EC 2.4.2.1). Catalysed by purine-nucleoside phosphorylase: punA (NONO_c11250); purine-nucleoside/S-methyl-5'-thioadenosine phosphorylase / adenosine deaminase: NONO_c23720.
Step 6: Hypoxanthine => Xanthine. Reaction R01768 or R01769. No gene is listed for this step.
Step 7: Xanthine => Urate. Reaction R02103 or R02107. No gene is listed for this step.

Guanine ribonucleotide degradation, GMP => Urate (module M00959, partly present)
Step 1: GMP => Guanosine. GMP + H2O <=> Guanosine + Orthophosphate (R01227, EC 3.1.3.5). Catalysed by 5'-nucleotidase: NONO_c21370; 5'-nucleotidase: NONO_c72260.
Step 2: Guanosine <=> Guanine. Guanosine + Orthophosphate <=> Guanine + alpha-D-Ribose 1-phosphate (R02147, EC 2.4.2.1). Catalysed by purine-nucleoside phosphorylase: punA; purine-nucleoside/S-methyl-5'-thioadenosine phosphorylase / adenosine deaminase: NONO_c23720.
Step 3: Guanine => Xanthine. Reaction R01676. No gene is listed for this step.
Step 4: Xanthine => Urate. Reaction R02103 or R02107. No gene is listed for this step.

Further reactions
* Adenine <=> AMP. AMP + Diphosphate <=> Adenine + 5-Phospho-alpha-D-ribose 1-diphosphate (R00190, EC 2.4.2.7). Catalysed by adenine phosphoribosyltransferase: apt (NONO_c45920).
* Hypoxanthine => IMP. IMP + Diphosphate <=> Hypoxanthine + 5-Phospho-alpha-D-ribose 1-diphosphate (R01132, EC 2.4.2.8). Catalysed by hypoxanthine phosphoribosyltransferase: hpt (NONO_c04180).
* GMP => IMP. IMP + Ammonia + NADP+ <=> GMP + NADPH + H+ (R01134, EC 1.7.1.7). Catalysed by GMP reductase: NONO_c32300.
* dGTP => Deoxyguanosine. dGTP + H2O <=> Deoxyguanosine + Triphosphate (R01856, EC 3.1.5.1). Catalysed by dGTPase: NONO_c57880.
* dGMP => Deoxyguanosine. dGMP + H2O <=> Deoxyguanosine + Orthophosphate (R01968, EC 3.1.3.5). Catalysed by 5'-nucleotidase: NONO_c21370; 5'-nucleotidase: NONO_c72260.
* Deoxyguanosine <=> Guanine. Deoxyguanosine + Orthophosphate <=> Guanine + 2-Deoxy-D-ribose 1-phosphate (R01969, EC 2.4.2.1). Catalysed by purine-nucleoside phosphorylase: punA.
* Guanine => GMP. GMP + Diphosphate <=> Guanine + 5-Phospho-alpha-D-ribose 1-diphosphate (R01229, EC 2.4.2.8). Catalysed by hypoxanthine phosphoribosyltransferase: hpt.
* dGMP <=> dGDP. ATP + dGMP <=> ADP + dGDP (R02090, EC 2.7.4.8). Catalysed by guanylate kinase: gmk.
* Uracil => UMP. UMP + Diphosphate <=> Uracil + 5-Phospho-alpha-D-ribose 1-diphosphate (R00966, EC 2.4.2.9). Catalysed by uracil phosphoribosyltransferase: upp (NONO_c11230); pyrimidine operon attenuation protein / uracil phosphoribosyltransferase: pyrR (NONO_c45250).
* UMP => Uridine. UMP + H2O <=> Uridine + Orthophosphate (R00963, EC 3.1.3.5). Catalysed by 5'-nucleotidase: NONO_c21370; 5'-nucleotidase: NONO_c72260.
* Uridine => UMP. ATP + Uridine <=> ADP + UMP (R00964, EC 2.7.1.48). Catalysed by uridine kinase: NONO_c67010.
* Uridine => UMP. GTP + Uridine <=> GDP + UMP (R00968, EC 2.7.1.48). Catalysed by uridine kinase: NONO_c67010.
* CMP => Cytidine. CMP + H2O <=> Cytidine + Orthophosphate (R00511, EC 3.1.3.5). Catalysed by 5'-nucleotidase: NONO_c21370; 5'-nucleotidase: NONO_c72260.
* Cytidine => CMP. ATP + Cytidine <=> ADP + CMP (R00513, EC 2.7.1.48). Catalysed by uridine kinase: NONO_c67010.
* CMP <=> CDP. ATP + CMP <=> ADP + CDP (R00512, EC 2.7.4.25). Catalysed by CMP/dCMP kinase: cmk (NONO_c26050).
* Cytidine => CMP. GTP + Cytidine <=> GDP + CMP (R00517, EC 2.7.1.48). Catalysed by uridine kinase: NONO_c67010.
* Cytidine => Uridine. Cytidine + H2O <=> Uridine + Ammonia (R01878, EC 3.5.4.5). Catalysed by cytidine deaminase: NONO_c11150.
* dUMP => dUDP. ATP + dUMP <=> ADP + dUDP (R02098, EC 2.7.4.9). Catalysed by dTMP kinase: tmk.
* dUMP => Deoxyuridine. dUMP + H2O <=> Deoxyuridine + Orthophosphate (R02102, EC 3.1.3.5). Catalysed by 5'-nucleotidase: NONO_c21370; 5'-nucleotidase: NONO_c72260.
* dCMP => Deoxycytidine. dCMP + H2O <=> Deoxycytidine + Orthophosphate (R01664, EC 3.1.3.5). Catalysed by 5'-nucleotidase: NONO_c21370; 5'-nucleotidase: NONO_c72260.
* dCMP <=> dCDP. ATP + dCMP <=> ADP + dCDP (R01665, EC 2.7.4.25). Catalysed by CMP/dCMP kinase: cmk.
* Deoxycytidine => Deoxyuridine. Deoxycytidine + H2O <=> Deoxyuridine + Ammonia (R02485, EC 3.5.4.5). Catalysed by cytidine deaminase: NONO_c11150.
* dCTP => dUTP. dCTP + H2O <=> dUTP + Ammonia (R02325, EC 3.5.4.13). Catalysed by dCTP deaminase: dcd (NONO_c73040).
* dTMP => Thymidine. dTMP + H2O <=> Thymidine + Orthophosphate (R01569, EC 3.1.3.5). Catalysed by 5'-nucleotidase: NONO_c21370; 5'-nucleotidase: NONO_c72260.
* Thymidine <=> Thymine. Thymidine + Orthophosphate <=> Thymine + 2-Deoxy-D-ribose 1-phosphate (R01570, EC 2.4.2.4). Catalysed by thymidine phosphorylase: deoA (NONO_c11160).
* dTTP => dTMP. dTTP + H2O <=> dTMP + Diphosphate (R11323, EC 3.6.1.9, 3.6.1.-). Catalysed by nucleoside triphosphate diphosphatase: mazG (NONO_c66250); nucleoside triphosphate pyrophosphatase: NONO_c11470.
* Inosine => Hypoxanthine. Inosine + H2O <=> Hypoxanthine + D-Ribose (R01770, EC 3.2.2.1). Catalysed by purine nucleosidase: NONO_c40980.
* Adenosine <=> AMP. ATP + Adenosine <=> ADP + AMP (R00185, EC 2.7.1.20). Catalysed by adenosine kinase: adoK (NONO_c22880).
* Adenosine => Adenine. Adenosine + H2O <=> Adenine + D-Ribose (R01245, EC 3.2.2.1). Catalysed by purine nucleosidase: NONO_c40980.
* Adenosine <=> Adenine. Adenosine + Orthophosphate <=> Adenine + alpha-D-Ribose 1-phosphate (R01561, EC 2.4.2.1). Catalysed by purine-nucleoside phosphorylase: punA; purine-nucleoside/S-methyl-5'-thioadenosine phosphorylase / adenosine deaminase: NONO_c23720.
* Xanthine => Xanthosine 5'-phosphate. Xanthosine 5'-phosphate + Diphosphate <=> Xanthine + 5-Phospho-alpha-D-ribose 1-diphosphate (R02142, EC 2.4.2.8). Catalysed by hypoxanthine phosphoribosyltransferase: hpt.
* Xanthosine 5'-phosphate => Xanthosine. Xanthosine 5'-phosphate + H2O <=> Xanthosine + Orthophosphate (R02719, EC 3.1.3.5). Catalysed by 5'-nucleotidase: NONO_c21370; 5'-nucleotidase: NONO_c72260.
* Xanthosine => Xanthine. Xanthosine + H2O <=> Xanthine + D-Ribose (R02143, EC 3.2.2.1). Catalysed by purine nucleosidase: NONO_c40980.
* Xanthosine <=> Xanthine. Xanthosine + Orthophosphate <=> Xanthine + alpha-D-Ribose 1-phosphate (R02297, EC 2.4.2.1). Catalysed by purine-nucleoside phosphorylase: punA.
* ATP => AMP. ATP + H2O <=> AMP + Diphosphate (R00087, EC 3.6.1.9). Catalysed by nucleoside triphosphate diphosphatase: mazG.
* GTP => GMP. GTP + H2O <=> GMP + Diphosphate (R00426, EC 3.6.1.9). Catalysed by nucleoside triphosphate diphosphatase: mazG.
* UTP => UMP. UTP + H2O <=> UMP + Diphosphate (R00662, EC 3.6.1.9, 3.6.1.-). Catalysed by nucleoside triphosphate diphosphatase: mazG; nucleoside triphosphate pyrophosphatase: NONO_c11470.
* CTP => CMP. CTP + H2O <=> CMP + Diphosphate (R00515, EC 3.6.1.9, 3.6.1.-). Catalysed by nucleoside triphosphate diphosphatase: mazG; nucleoside triphosphate pyrophosphatase: NONO_c11470.
* Guanosine => Guanine. Guanosine + H2O <=> Guanine + D-Ribose (R01677, EC 3.2.2.1). Catalysed by purine nucleosidase: NONO_c40980.
* XTP => Xanthosine 5'-phosphate. XTP + H2O <=> Xanthosine 5'-phosphate + Diphosphate (R02720, EC 3.6.1.66). Catalysed by XTP/dITP diphosphohydrolase: NONO_c12950.
* dIDP <=> dITP. ATP + dIDP <=> ADP + dITP (R03530, EC 2.7.4.6). Catalysed by nucleoside-diphosphate kinase: ndk.
* dITP => 2'-Deoxyinosine 5'-phosphate. dITP + H2O <=> 2'-Deoxyinosine 5'-phosphate + Diphosphate (R03531, EC 3.6.1.66). Catalysed by XTP/dITP diphosphohydrolase: NONO_c12950.
* 2'-Deoxyinosine 5'-phosphate => Deoxyinosine. 2'-Deoxyinosine 5'-phosphate + H2O <=> Deoxyinosine + Orthophosphate (R12958, EC 3.1.3.5). Catalysed by 5'-nucleotidase: NONO_c21370; 5'-nucleotidase: NONO_c72260.
* Deoxyinosine <=> Hypoxanthine. Deoxyinosine + Orthophosphate <=> Hypoxanthine + 2-Deoxy-D-ribose 1-phosphate (R02748, EC 2.4.2.1). Catalysed by purine-nucleoside phosphorylase: punA.
* IDP <=> ITP. ATP + IDP <=> ADP + ITP (R00722, EC 2.7.4.6). Catalysed by nucleoside-diphosphate kinase: ndk.
* dAMP <=> dADP. ATP + dAMP <=> ADP + dADP (R01547, EC 2.7.4.3). Catalysed by adenylate kinase: adk.
* dAMP => Deoxyadenosine. dAMP + H2O <=> Deoxyadenosine + Orthophosphate (R02088, EC 3.1.3.5). Catalysed by 5'-nucleotidase: NONO_c21370; 5'-nucleotidase: NONO_c72260.
* Deoxyadenosine => Deoxyinosine. Deoxyadenosine + H2O <=> Deoxyinosine + Ammonia (R02556, EC 3.5.4.4). Catalysed by adenosine deaminase: add.
* Deoxyadenosine <=> Adenine. Deoxyadenosine + Orthophosphate <=> Adenine + 2-Deoxy-D-ribose 1-phosphate (R02557, EC 2.4.2.1). Catalysed by purine-nucleoside phosphorylase: punA.

Modules complete in this genome
* Adenine ribonucleotide biosynthesis, IMP => ADP,ATP (M00049)
* Guanine ribonucleotide biosynthesis, IMP => GDP,GTP (M00050)
* Pyrimidine ribonucleotide biosynthesis, UMP => UDP/UTP,CDP/CTP (M00052)
* Deoxyribonucleotide biosynthesis, ADP/GDP/CDP/UDP => dATP/dGTP/dCTP/dUTP (M00053)
* Pyrimidine deoxyribonucleotide biosynthesis, UDP => dTTP (M00938)
